AGORA2 Clostridium botulinum H04402 065: Methionine and cysteine metabolism
Organism: Clostridium botulinum H04402 065
24 reactions and 34 genes.

1. homoserine O-succinyltransferase, EC 2.3.1.46
   L-homoserine + Succinyl-CoA -> CoA + O-Succinyl-L-homoserine  (cytosol)
   Genes: 941968.4.1879.peg or 941968.4.1880.peg
   MetaNetX MNXR3051

2. O-succinylhomoserine lyase (H2S), irreversible, EC 4.2.99.9
   Hydrogen sulfide + O-Succinyl-L-homoserine -> H+ + L-homocysteine + Succinate  (cytosol)
   Genes: H04402_RS09245
   MetaNetX MNXR32404

3. Adenosylhomocysteinase, EC 3.3.1.1
   S-Adenosyl-L-homocysteine + H2O <-> Adenosine + L-homocysteine  (cytosol)
   Genes: WP_014519565.1
   MetaNetX MNXR578

4. O-Acetyl-L-homoserine acetate-lyase, EC 2.5.1.49
   O-Acetyl-L-homoserine + Reduced thioredoxin + thiosulfate(2-) <-> Acetate + H+ + L-homocysteine + Sulfite + Oxidized thioredoxin  (cytosol)
   Genes: H04402_RS09245
   MetaNetX MNXR93985

5. cysteine synthase (Thiosulfate), EC 2.5.1.47
   O-Acetyl-L-serine + Reduced thioredoxin + thiosulfate(2-) <-> Acetate + L-cysteine + H+ + Sulfite + Oxidized thioredoxin  (cytosol)
   Genes: H04402_RS01165 or H04402_RS06190 or WP_014519983.1
   MetaNetX MNXR82091

6. Cysteine Desulfhydrase, EC 4.4.1.1
   L-cysteine + H2O -> Hydrogen sulfide + Ammonium + Pyruvate  (cytosol)
   Genes: H04402_RS03960 or (H04402_RS09695 or WP_014520516.1 or WP_014519984.1 or H04402_RS07280)
   MetaNetX MNXR82085

7. O-acetylhomoserine (thiol)-lyase, EC 2.5.1.49
   O-Acetyl-L-homoserine + Hydrogen sulfide -> Acetate + H+ + L-homocysteine  (cytosol)
   Genes: 941968.4.1882.peg
   MetaNetX MNXR30666

8. Cystathionine Beta-Synthase, EC 4.2.1.22
   L-homocysteine + L-serine -> L-cystathionine + H2O  (cytosol)
   Genes: 941968.4.1233_5.peg or 941968.4.196_5.peg or 941968.4.775_8.peg
   Rhea 10115; KEGG R01290; MetaNetX MNXR97019

9. Cystathionine G-Lyase, EC 4.4.1.1
   L-cystathionine + H2O -> 2-Oxobutanoate + L-cysteine + Ammonium  (cytosol)
   Genes: H04402_RS03960
   Rhea 14008; KEGG R01001; MetaNetX MNXR97012

10. cystathionine b-lyase, EC 4.4.1.8
   L-cystathionine + H2O -> L-homocysteine + Ammonium + Pyruvate  (cytosol)
   Genes: 941968.4.1460_18.peg
   MetaNetX MNXR93712

11. Methionine Synthase, EC 2.1.1.13
   5-Methyltetrahydrofolate + L-homocysteine -> H+ + L-methionine + 5,6,7,8-Tetrahydrofolate  (cytosol)
   Genes: 941968.4.1687.peg or 941968.4.1688.peg
   Rhea 11175; KEGG R00946; MetaNetX MNXR101481

12. Methionine Adenosyltransferase, EC 2.5.1.6
   ATP + H2O + L-methionine -> S-Adenosyl-L-methionine + phosphate + Diphosphate  (cytosol)
   Genes: H04402_RS00970
   Rhea 21083; KEGG R00177; MetaNetX MNXR101407

13. S-Adenosyl-L-methionine DNA cytosine-5--methyltransferase
   S-Adenosyl-L-methionine + DNA cytosine -> S-Adenosyl-L-homocysteine + DNA 5-methylcytosine + H+  (cytosol)
   Genes: H04402_RS03965
   MetaNetX MNXR59724

14. S-adenosylhomocysteine nucleosidase reversible, EC 3.2.2.9
   S-Adenosyl-L-homocysteine + H2O <-> Adenine + S-Ribosyl-L-homocysteine  (cytosol)
   Genes: H04402_RS07650 and H04402_RS07650
   MetaNetX MNXR579

15. S-ribosylhomocysteine cleavage enzyme, EC 4.4.1.21
   S-Ribosyl-L-homocysteine -> 4,5-dihydroxy-2,3-pentanedione + L-homocysteine  (cytosol)
   Genes: H04402_RS03955
   MetaNetX MNXR4623

16. S-adenosyl-L-methionine:S-adenosyl-L-methionine 3-amino-3-carboxypropyltransferase
   3 S-Adenosyl-L-methionine <-> 3 5-Methylthioadenosine + 4 H+ + Nicotianamine  (cytosol)
   Genes: H04402_RS01165 or H04402_RS06190 or WP_014519983.1

17. L-methionine-S-oxide reductase, reversible, EC 1.8.4.13, 1.8.4.14
   L-Methionine Sulfoxide + Reduced thioredoxin <-> H2O + L-methionine + Oxidized thioredoxin  (cytosol)
   Genes: H04402_RS07225 or H04402_RS09485
   MetaNetX MNXR83306

18. 3-sulfolactate bisulfite-lyase
   3-Sulfolactate <-> H+ + Pyruvate + Sulfite  (cytosol)
   Genes: H04402_RS10705

19. 3-Mercaptopyruvate:Cyanide Sulfurtransferase, EC 2.8.1.2
   3-mercaptopyruvate + Sulfite -> Pyruvate + thiosulfate(2-)  (cytosol)
   Genes: H04402_RS11100
   Rhea 21743; KEGG R03105

20. cysteine synthase, EC 2.5.1.47
   O-Acetyl-L-serine + Hydrogen sulfide -> Acetate + L-cysteine + H+  (cytosol)
   Genes: 941968.4.1233_5.peg or 941968.4.196_5.peg or 941968.4.775_8.peg
   MetaNetX MNXR30965

21. 3-Mercaptolactate:NAD+ Oxidoreductase, EC 1.1.1.27
   3-Mercaptolactate + NAD+ <-> H+ + 3-mercaptopyruvate + NADH  (cytosol)
   Genes: H04402_RS07855 or WP_014520589.1
   MetaNetX MNXR69411

22. 3-Mercaptopyruvate Sulfurtransferase, EC 2.8.1.2
   hydrogen cyanide + 3-mercaptopyruvate -> H+ + Pyruvate + thiocyanate  (cytosol)
   Genes: H04402_RS11100
   KEGG R03106; MetaNetX MNXR101422

23. Serine acetyltransferase (EC 2.3.1.30)
   Acetyl-CoA + L-serine -> O-Acetyl-L-serine + CoA  (cytosol)
   Genes: 941968.4.197_1.peg or 941968.4.2162_4.peg or 941968.4.3219_3.peg
   MetaNetX MNXR4808

24. L-Serine Ammonia-Lyase Ec:4.3.1.17
   L-serine -> Ammonium + Pyruvate  (cytosol)
   Genes: H04402_RS06360 and H04402_RS06365
   MetaNetX MNXR84190

Genes: WP_014519565.1, H04402_RS07650, 941968.4.1882.peg, H04402_RS09245, H04402_RS03965, H04402_RS01165, H04402_RS06190, WP_014519983.1, H04402_RS03960, H04402_RS09695, WP_014520516.1, WP_014519984.1, H04402_RS07280, 941968.4.1233_5.peg, 941968.4.196_5.peg, 941968.4.775_8.peg, 941968.4.1460_18.peg, H04402_RS11100, 941968.4.1879.peg, 941968.4.1880.peg, H04402_RS07855, WP_014520589.1, H04402_RS00970, 941968.4.1687.peg, 941968.4.1688.peg, H04402_RS07225, H04402_RS09485, H04402_RS03955, 941968.4.197_1.peg, 941968.4.2162_4.peg, 941968.4.3219_3.peg, H04402_RS10705, H04402_RS06360, H04402_RS06365